Geraniol degradation in Escherichia coli H263
Subsystem of AGORA2 Escherichia coli H263, a genome-scale metabolic model of Escherichia coli H263, version 2.01. It holds 4 reactions and 9 genes.

- Geranyl diphosphate + H2O <=> (3R)-Linalool + Diphosphate in the cytosol. geranyl-diphosphate diphosphate-lyase [(3R)-linalool-forming], encoded by WP_001295939.1 or ERLG_RS20700.
- H2O + NAD+ + trans-Citral <=> Geranic acid + 2 H+ + NADH in the cytosol. geranial:NAD+ oxidoreductase, encoded by WP_001289178.1 or ERLG_RS04845 or WP_000799949.1.
- 3-Hydroxy-5-methylhex-4-enoyl-CoA + NAD+ <=> 5-Methyl-3-oxo-4-hexenoyl-CoA + H+ + NADH in the cytosol. 3-hydroxy-5-methylhex-4-enoyl-CoA:NAD+ oxidoreductase, encoded by ERLG_RS01590 or ERLG_RS10330.
- 3-Hydroxy-3-(4-methylpent-3-en-1-yl)glutaryl-CoA <=> 7-Methyl-3-oxo-6-octenoyl-CoA + Acetate in the cytosol. 3-hydroxy-3-(4-methylpent-3-en-1-yl)glutaryl-CoA acetate-lyase, encoded by ERLG_RS19470 or WP_000224714.1.

Genes: WP_001295939.1, ERLG_RS20700, WP_001289178.1, ERLG_RS04845, WP_000799949.1, ERLG_RS01590, ERLG_RS10330, ERLG_RS19470, WP_000224714.1